One subsystem of Bifidobacterium_asteroides_PRL2011GF (mSoraya/microbial_interactions), a genome-scale metabolic model of Bifidobacterium asteroides PRL2011: 12 reactions and 13 genes.
The model file names no subsystems; reactions are grouped by the subsystem or pathway that their identifiers have in BiGG, VMH, KEGG or MetaCyc, so a group may be only a fragment of its pathway.

reaction | equation | compartment | EC | gene rule | PMID
Aspartate kinase | L-Aspartate + ATP ⇌ 4-Phospho-L-aspartate + ADP | cytosol | 2.7.2.4 | WP_015022548.1 or WP_081581035.1 | -
Aspartate-semialdehyde dehydrogenase | L-Aspartate 4-semialdehyde + NADP+ + Phosphate ⇌ 4-Phospho-L-aspartate + H+ + NADPH | cytosol | 1.2.1.11 | WP_015022546.1 | -
Homoserine dehydrogenase (NADPH) | L-Homoserine + NADP+ ⇌ L-Aspartate 4-semialdehyde + H+ + NADPH | cytosol | 1.1.1.3 | WP_015022464.1 | -
Dihydrodipicolinate synthase | L-Aspartate 4-semialdehyde + Pyruvate → 2,3-Dihydrodipicolinate + H+ + 2 H2O | cytosol | - | WP_015021452.1 | -
Dihydrodipicolinate reductase (NADPH) | 2,3-Dihydrodipicolinate + H+ + NADPH → NADP+ + 2,3,4,5-Tetrahydrodipicolinate | cytosol | 1.3.1.26 | WP_015021451.1 | -
Tetrahydrodipicolinate succinylase | H2O + Succinyl-CoA + 2,3,4,5-Tetrahydrodipicolinate → CoA + N-Succinyl-2-L-amino-6-oxoheptanedioate | cytosol | 2.3.1.117 | WP_015022224.1 | -
Succinyldiaminopimelate transaminase | 2-Oxoglutarate + N-Succinyl-LL-2,6-diaminoheptanedioate ⇌ L-Glutamate + N-Succinyl-2-L-amino-6-oxoheptanedioate | cytosol | 2.6.1.17 | WP_015022366.1 | -
Homoserine kinase | ATP + L-Homoserine → ADP + H+ + O-Phospho-L-homoserine | cytosol | 2.7.1.39 | WP_015022463.1 | -
Threonine synthase | H2O + O-Phospho-L-homoserine → Phosphate + L-Threonine | cytosol | 4.2.3.1 | WP_015021711.1 | -
Succinyl-diaminopimelate desuccinylase | H2O + N-Succinyl-LL-2,6-diaminoheptanedioate → LL-2,6-Diaminoheptanedioate + Succinate | cytosol | 3.5.1.18 | WP_015022460.1 | -
Diaminopimelate epimerase | LL-2,6-Diaminoheptanedioate ⇌ Meso-2,6-Diaminoheptanedioate | cytosol | 5.1.1.7 | WP_015021511.1 | -
Diaminopimelate decarboxylase | Meso-2,6-Diaminoheptanedioate + H+ → CO2 + L-Lysine | cytosol | 4.1.1.20 | WP_015022465.1 | -

Genes: WP_015022546.1, WP_015022548.1, WP_081581035.1, WP_015022465.1, WP_015021511.1, WP_015021451.1, WP_015021452.1, WP_015022464.1, WP_015022463.1, WP_015022460.1, WP_015022366.1, WP_015022224.1, WP_015021711.1

Subsystem: Threonine and Lysine Metabolism